Clostridium_acetobutylicum_ATCC_824_SEED_model (marcelo-nd/bacarena_DF): Pyrimidine metabolism
Organism: Clostridium acetobutylicum ATCC 824
6 reactions.
The model file names no subsystems; reactions are grouped by the subsystem or pathway that their identifiers have in BiGG, VMH, KEGG or MetaCyc, so a group may be only a fragment of its pathway.

1. 5 10 methylenetetrahydrofolate NADPH dUMP C methyltransferase, EC 2.1.1.148
   FAD + dTMP + Tetrahydrofolate + H+ -> FADH2 + 5-10-Methylenetetrahydrofolate + dUMP  (cytosol_0)
   Genes: unknown gene

2. dCTP aminohydrolase (dUMP-forming), EC 3.5.4.30
   NH3 + PPi + H+ + dUMP -> dCTP + 2 H2O  (cytosol_0)
   Genes: unknown gene

3. CTP diphosphohydrolase diphosphate forming, EC 3.6.1.-, 3.6.1.65, 3.6.1.8
   2 H+ + PPi + CMP -> H2O + CTP  (cytosol_0)
   Genes: unknown gene

4. UTP:ammonia ligase(ADP-forming), EC 6.3.4.2
   2 H+ + ADP + CTP + Phosphate -> ATP + NH3 + UTP  (cytosol_0)
   Genes: unknown gene

5. ATP:deoxycitidine 5'-phosphotransferase, EC 2.7.1.145, 2.7.1.74
   ATP + Deoxycytidine -> dCMP + H+ + ADP  (cytosol_0)
   Genes: unknown gene

6. dCTP nucleotidohydrolase, EC 3.6.1.12, 3.6.1.65, 3.6.1.9
   PPi + dCMP + 2 H+ -> H2O + dCTP  (cytosol_0)
   Genes: unknown gene